A KEGG organism pathway
Organism: Salmonella enterica subsp. enterica serovar 4,[5],12:i:- 08-1736 (Prokaryotes > Bacteria > Enterobacteria > Salmonella)
Derived from the reference map by orthology, which does not show that the pathway is active here.

Reaction sequence 1
Step 1: D-Glucose 1-phosphate => dTDP-glucose. dTTP + D-Glucose 1-phosphate <=> Diphosphate + dTDP-glucose (R02328, EC 2.7.7.24). Catalysed by glucose-1-phosphate thymidylyltransferase: SE451236_16685.
Step 2: dTDP-glucose => dTDP-4-oxo-6-deoxy-D-glucose. dTDP-glucose <=> dTDP-4-oxo-6-deoxy-D-glucose + H2O (R06513, EC 4.2.1.46). Catalysed by dTDP-glucose 4,6-dehydratase: SE451236_01290, SE451236_16695.
Step 3: dTDP-4-oxo-6-deoxy-D-glucose <=> dTDP-4-dehydro-beta-L-rhamnose (R06514, EC 5.1.3.13). Catalysed by dTDP-4-dehydrorhamnose 3,5-epimerase: SE451236_16680.
Step 4: dTDP-4-dehydro-beta-L-rhamnose => dTDP-L-rhamnose. dTDP-L-rhamnose + NADP+ <=> dTDP-4-dehydro-beta-L-rhamnose + NADPH + H+ (R02777, EC 1.1.1.133). Catalysed by dTDP-4-dehydrorhamnose reductase: SE451236_16690.

This pathway is Polyketide sugar unit biosynthesis - Salmonella enterica subsp. enterica serovar 4,[5],12:i:- 08-1736.
KEGG pathway seen00523
Class: Metabolism > Metabolism of terpenoids and polyketides

Modules complete in this genome
dTDP-L-Rha biosynthesis, Glc-1P => dTDP-L-Rha (M00793)
